One subsystem of 28129.60 (emmamglass/PATHGENN), a genome-scale metabolic model of Prevotella denticola: 13 reactions and 21 genes.
The model file names no subsystems; reactions are grouped by the subsystem or pathway that their identifiers have in BiGG, VMH, KEGG or MetaCyc, so a group may be only a fragment of its pathway.
Identifiers like pdn:HMPREF9137_1177 are KEGG genes, often of other species, which seem to stand in for this genome's matching genes.

1. Atp:D-Glucosamine 6-Phosphotransferase, EC 2.7.1.1, 2.7.1.8
   GLUM + ATP <-> D-Glucosamine phosphate + ADP + H+  (cytosol)
   Genes: pdn:HMPREF9137_1177

2. D-Glucosamine-6-Phosphate Aminohydrolase (Ketol Isomerizing), EC 3.5.99.6
   H2O + D-Glucosamine phosphate <-> NH3 + 6-O-phosphonato-beta-D-fructofuranose  (cytosol)
   Genes: pdn:HMPREF9137_1922 or pdn:HMPREF9137_1921

3. chitobiose N-acetylglucosaminohydrolase, EC 3.2.1.52
   Chitobiose + H2O <-> 2 N-Acetyl-beta-D-glucosamine  (cytosol)
   Genes: bpro:PMF13cell1_00180 or gdj:Gdia_1396 or ark:D6B99_12610 or pdn:HMPREF9137_0207 or stv:V470_10735 or pth:PTH_2281 or pdn:HMPREF9137_2292

4. N-acetyl-D-glucosamine 2-epimerase, EC 5.1.3.8
   N-Acetyl-beta-D-glucosamine <-> N-Acetyl-D-mannosamine  (cytosol)
   Genes: pdn:HMPREF9137_1366

5. N-Acetylneuraminate pyruvate-lyase (N-acetyl-D-mannosamine-forming), EC 4.1.3.3
   5-acetamido-3,5-dideoxy-D-glycero-beta-D-galacto-non-2-ulopyranosonate <-> N-Acetyl-D-mannosamine + Pyruvate  (cytosol)
   Genes: pdn:HMPREF9137_2434

6. UDP-N-acetyl-D-glucosamine 2-epimerase, EC 5.1.3.14
   UDP-N-acetylglucosamine <-> UDP-N-acetyl-D-mannosamine  (cytosol)
   Genes: pdn:HMPREF9137_1145

7. Phosphoenolpyruvate:Udp-N-Acetyl-D-Glucosamine 1-Carboxyvinyl-Transferase, EC 2.5.1.7
   UDP-N-acetylglucosamine + Phosphoenolpyruvate -> UDP-N-acetylglucosamine enolpyruvate + Phosphate  (cytosol)
   Genes: pdn:HMPREF9137_0833

8. UDP-N-acetylmuramate:NADP+ oxidoreductase, EC 1.1.1.158, 1.3.1.98
   NADP + UDP-MurNAc <-> NADPH + H+ + UDP-N-acetylglucosamine enolpyruvate  (cytosol)
   Genes: pdn:HMPREF9137_0187

9. UDP-N-acetylmuramate:NADP+ oxidoreductase, EC 1.1.1.158, 1.3.1.98
   UDP-MurNAc + NAD <-> NADH + H+ + UDP-N-acetylglucosamine enolpyruvate  (cytosol)
   Genes: pdn:HMPREF9137_0187

10. Udp-4-Deoxy-4-Formamido-L-Arabinose:Undecaprenyl-Phosphate 4-Deoxy-4-Formamido-L-Arabinosyltransferase, EC 2.4.2.-, 2.7.8.30
   UDP-L-Ara4FN + H+ + Undecaprenylphosphate <-> Undecaprenyl phosphate alpha-L-Ara4FN + UDP  (cytosol)
   Genes: pay:PAU_01876 or dao:Desac_2864

11. Udp-N-Acetylglucosamine Hydro-Lyase (Inverting; Udp-2-Acetamido-2,6-Dideoxy-Beta-L-Arabino-Hexos-4-Ulose-Forming), EC 4.2.1.115
   UDP-N-acetylglucosamine -> UDP-2-acetamido-2,6-dideoxy-beta-L-arabino-4-hexulose + H2O  (cytosol)
   Genes: bmur:ABE28_012595 or dal:Dalk_0626

12. rxn04703, EC 1.1.1.-
   H2O + 2 NAD + UDP-N-acetyl-D-galactosamine <-> UDP-N-acetyl-D-galactosaminuronic acid + 2 NADH + 3 H+  (cytosol)
   Genes: pmz:HMPREF0659_A5908

13. rxn07474, EC 2.6.1.87, 2.6.1.92
   UDP-L-Ara4O + L-Glutamate <-> UDP-L-Ara4N + 2-Oxoglutarate  (cytosol)
   Genes: ded:DHBDCA_p2675

Subsystem: Amino sugar and nucleotide sugar metabolism